One subsystem of Cecum.out.p_ctg.gfa.seq.fa.len.circular.fa.152 (ParkinsonLab/ChickenGIT_modeling), a genome-scale metabolic model of an organism or community that the file does not name: 5 reactions and 1 gene.

reaction | equation | compartment | EC | gene rule | PMID
GTP 7,8-8,9-dihydrolase | H2O + GTP => 2 H+ + Formate + 7,8-Dihydroneopterin 3'-triphosphate | cytosol | 3.5.4.16 | Cecum_out_p_ctg_gfa_seq_fa_len_circular__1990690_1991193 | -
formamidopyrimidine nucleoside triphosphate amidohydrolase | H2O + Formamidopyrimidine nucleoside triphosphate <=> H+ + Formate + 2,5-Diaminopyrimidine nucleoside triphosphate | cytosol | 3.5.4.16 | Cecum_out_p_ctg_gfa_seq_fa_len_circular__1990690_1991193 | -
2,5-Diaminopyrimidine nucleoside triphosphate mutase | 2,5-Diaminopyrimidine nucleoside triphosphate <=> 2,5-Diamino-6-(5'-triphosphoryl-3',4'-trihydroxy-2'-oxopentyl)- amino-4-oxopyrimidine | cytosol | 3.5.4.16 | Cecum_out_p_ctg_gfa_seq_fa_len_circular__1990690_1991193 | -
2-Amino-4-hydroxy-6-(erythro-1,2,3-trihydroxypropyl) dihydropteridine triphosphate hydrolase | 2,5-Diamino-6-(5'-triphosphoryl-3',4'-trihydroxy-2'-oxopentyl)- amino-4-oxopyrimidine => H2O + 7,8-Dihydroneopterin 3'-triphosphate | cytosol | 3.5.4.16 | Cecum_out_p_ctg_gfa_seq_fa_len_circular__1990690_1991193 | -
GTP 8,9-hydrolase | H2O + GTP => H+ + Formamidopyrimidine nucleoside triphosphate | cytosol | 3.5.4.16 | Cecum_out_p_ctg_gfa_seq_fa_len_circular__1990690_1991193 | -

Subsystem: 6-hydroxymethyl-dihydropterin diphosphate biosynthesis I